Path2Models BMID000000142650: Glutathione metabolism
Organism: Chlamydophila pneumoniae (strain LPCoLN)
4 reactions and 3 genes.
The model assigns no subsystems; reactions are grouped by the KEGG pathway of their KEGG reaction, so a group may be only a fragment of its pathway. Arrows are two-way because the pipeline did not curate directions.

1. 6-phospho-D-gluconate:NADP+ 2-oxidoreductase (decarboxylating), EC 1.1.1.-, 1.1.1.44
   CO(2) + D-ribulose 5-phosphate(2-) + NADPH <=> 6-phosphonatooxy-D-gluconate + NADP(+)  (intracellular)
   Genes: CPK_ORF00868
   KEGG R01528

2. D-glucose-6-phosphate:NADP+ 1-oxidoreductase, EC 1.1.1.49
   H(+) + 6-O-phosphono-D-glucono-1,5-lactone + NADPH <=> NADP(+) + beta-D-glucose 6-phosphate(2-)  (intracellular)
   Genes: CPK_ORF00747
   KEGG R00835, R02736

3. L-cysteinylglycine dipeptidase, EC 3.4.11.1, 3.4.11.2, 3.4.11.23, 3.4.13.-, 3.4.13.18, 3.4.13.3
   H2O + L-cysteinylglycine <=> glycine + L-cysteine zwitterion  (intracellular)
   Genes: CPK_ORF00895
   KEGG R00899

4. R04951, EC 3.4.11.1, 3.4.11.2, 3.4.11.23, 3.4.13.-
   H2O + R-S-Cysteinylglycine <=> S-alkyl-L-cysteine + glycine  (intracellular)
   Genes: CPK_ORF00895
   KEGG R04951

Genes: CPK_ORF00868, CPK_ORF00747, CPK_ORF00895